AGORA2 Bacteroides pyogenes F0041: Vitamin B6 metabolism
Organism: Bacteroides pyogenes F0041
13 reactions and 8 genes.

1. Erythrose 4-phosphate dehydrogenase, EC 1.2.1.72
   D-Erythrose 4-phosphate + H2O + NAD+ ⇌ 4-Phospho-D-erythronate + 2 H+ + NADH  (cytosol)
   Genes: HMPREF1981_RS14505

2. Erythronate 4-phosphate (4per) dehydrogenase, EC 1.1.1.290
   4-Phospho-D-erythronate + NAD+ ⇌ H+ + NADH + 2-Oxo-3-hydroxy-4-phosphobutanoate  (cytosol)
   Genes: HMPREF1981_RS12505

3. O-Phospho-4-hydroxy-L-threonine:2-oxoglutarate aminotransferase, EC 2.6.1.52
   L-glutamate + 2-Oxo-3-hydroxy-4-phosphobutanoate ⇌ 2-Oxoglutarate + O-Phospho-4-hydroxy-L-threonine  (cytosol)
   Genes: HMPREF1981_RS05150

4. 4-Hydroxy-L-threonine synthase, EC 4.2.3.1
   H2O + O-Phospho-4-hydroxy-L-threonine → 4-Hydroxy-L-threonine + phosphate  (cytosol)
   Genes: HMPREF1981_RS10875

5. NAD-dependent threonine 4-phosphate dehydrogenase, EC 1.1.1.262
   NAD+ + O-Phospho-4-hydroxy-L-threonine ⇌ 2-Amino-3-oxo-4-phosphonooxybutyrate + H+ + NADH  (cytosol)
   Genes: HMPREF1981_RS02650

6. pyridoxine 5-phosphate synthase, EC 2.6.99.2
   3-Amino-2-oxopropyl phosphate + 1-deoxy-D-xylulose 5-phosphate → 2 H2O + H+ + Pyridoxine 5-phosphate + phosphate  (cytosol)
   Genes: HMPREF1981_RS14185

7. Pyridoxine 5-Phosphate Oxidase, EC 1.4.3.5
   O2 + Pyridoxine 5-phosphate → Hydrogen peroxide + Pyridoxal 5-phosphate  (cytosol)
   Genes: HMPREF1981_RS02225

8. pyridoxine 5-phosphate oxidase (anaerboic, EC 1.4.3.5
   NAD+ + Pyridoxine 5-phosphate → H+ + NADH + Pyridoxal 5-phosphate  (cytosol)

9. Pyridoxine biosynthesis glutamine amidotransferase, EC 2.4.2.-
   Glyceraldehyde 3-phosphate + L-glutamine + D-ribulose 5-phosphate(2-) → L-glutamate + 3 H2O + H+ + phosphate + Pyridoxal 5-phosphate  (cytosol)

10. Pyridoxamine Kinase, EC 2.7.1.35
   ATP + Pyridoxamine → ADP + H+ + Pyridoxamine 5-phosphate  (cytosol)
   Genes: HMPREF1981_RS04890

11. Pyridoxamine 5-Phosphate Oxidase, EC 1.4.3.5
   H2O + O2 + Pyridoxamine 5-phosphate → Hydrogen peroxide + Ammonium + Pyridoxal 5-phosphate  (cytosol)
   Genes: HMPREF1981_RS02225

12. Pyridoxal Kinase, EC 2.7.1.35
   ATP + Pyridoxal → ADP + H+ + Pyridoxal 5-phosphate  (cytosol)
   Genes: HMPREF1981_RS04890

13. Pyridoxine Kinase, EC 2.7.1.35
   ATP + Pyridoxine → ADP + H+ + Pyridoxine 5-phosphate  (cytosol)
   Genes: HMPREF1981_RS04890